YL45 (AGStecher/OMM12-Resource): pyridoxal 5'-phosphate salvage II (plants)
Organism: Turicimonas muris
3 reactions and 1 gene.

1. ATP:pyridoxal 5'-phosphotransferase, EC 2.7.1.35
   ATP + Pyridoxal → H+ + ADP + Pyridoxal phosphate  (cytosol)
   Genes: QQQ97514_1

2. ATP:pyridoxine 5'-phosphotransferase, EC 2.7.1.35
   ATP + Pyridoxol → H+ + ADP + Pyridoxine phosphate  (cytosol)
   Genes: QQQ97514_1

3. ATP:pyridoxal 5'-phosphotransferase, EC 2.7.1.35
   ATP + PM → H+ + ADP + Pyridoxamine phosphate  (cytosol)
   Genes: QQQ97514_1